Path2Models BMID000000141518: Reactions with no subsystem (part 1 of 6)
Organism: Paenibacillus mucilaginosus (strain KNP414)
746 reactions and 589 genes.

1. O3-acetyl-L-serine:thiosulfate 2-amino-2-carboxyethyltransferase (reducing, L-cysteine-forming) (MNXR15807_i), EC 2.5.1.47, 2.5.1.49, 4.2.99.8
   H(+) + thioredoxin + trioxidosulfanidosulfate(1-) + O-acetyl-L-serine zwitterion <=> thioredoxin disulfide + acetate + L-cysteine zwitterion + HSO(3)(-)  (intracellular)
   Genes: KNP414_05068 or KNP414_05594 or KNP414_06803 or KNP414_07570 or KNP414_02498

2. citrate oxaloacetate-lyase (forming acetate from the pro-S carboxymethyl group of citrate) (MNXR1171_i), EC 4.1.3.6
   citrate <=> acetate + oxaloacetate  (intracellular)
   Genes: KNP414_01280 or KNP414_05968

3. O-acetyl-L-homoserine:methanethiol 3-amino-3-carboxypropyltransferase (MNXR585_i), EC 2.5.1.49, 4.2.99.10
   H(+) + acetate + L-methionine zwitterion <=> methanethiol + O-acetyl-L-homoserine zwitterion  (intracellular)
   Genes: MetaCyc_GJD1_2921_MONOMER

4. RXN-14007
   1-methylthio-xylulose 5-phosphate: C6H11O7PS + 2 H(+) <=> 1-deoxy-D-xylulose 5-phosphate(2-) + methanethiol  (intracellular)

5. R07464 (MNXR17318_i)
   4-methyl-5-(2-phosphonatooxyethyl)thiazole(2-) <=> C15815 + 1-deoxy-D-xylulose 5-phosphate(2-) + L-tyrosine zwitterion  (intracellular)
   Genes: KNP414_01037

6. R07465 (MNXR17319_i)
   2-iminoacetate + C15815 + L-tyrosine zwitterion <=> 4-methyl-5-(2-phosphonatooxyethyl)thiazole(2-)  (intracellular)
   Genes: KNP414_01037

7. MNXR24802_i, EC 2.8.1.10
   2-iminoacetate + 1-deoxy-D-xylulose 5-phosphate(2-) + a thiocarboxy-adenylated-[ThiS-Protein] <=> a ThiS sulfur-carrier protein + 2 H2O + (R,Z)- 2-(2-carboxy-4-methylthiazol-5(2H)-ylidene)ethyl phosphate  (intracellular)

8. MNXR24017_i, EC 2.7.7.73
   diphosphate(3-) + a carboxy-adenylated-[ThiS sulfur-carrier protein] <=> a ThiS sulfur-carrier protein + ATP  (intracellular)

9. MNXR62641_i, EC 2.5.1.3
   2 H(+) + 2-Methyl-4-amino-5-hydroxymethylpyrimidine diphosphate + (R,Z)- 2-(2-carboxy-4-methylthiazol-5(2H)-ylidene)ethyl phosphate <=> diphosphate(3-) + CO(2) + thiamine(1+) monophosphate(2-)  (intracellular)
   Genes: MetaCyc_GJD1_3922_MONOMER

10. 3-methyl-2-oxobutanoate:[dihydrolipoyllysine-residue (2-methylpropanoyl)transferase] lipoyllysine 2-oxidoreductase (decarboxylating, acceptor-2-methylpropanoylating) (MNXR48459_i), EC 1.2.4.4
   H(+) + 3-methyl-2-oxobutanoate + Enzyme N6-(lipoyl)lysine <=> CO(2) + [Dihydrolipoyllysine-residue (2-methylpropanoyl)transferase] S-(2-methylpropanoyl)dihydrolipoyllysine  (intracellular)
   Genes: KNP414_02694 or KNP414_02695

11. (S)-3-Methyl-2-oxopentanoate:[dihydrolipoyllysine-residue (2-methylpropanoyl)transferase] lipoyllysine 2-oxidoreductase (decarboxylating, acceptor-2-methylpropanoylating) (MNXR48658_i), EC 1.2.4.4
   H(+) + (S)-3-methyl-2-oxovalerate + Enzyme N6-(lipoyl)lysine <=> CO(2) + [Dihydrolipoyllysine-residue (2-methylpropanoyl)transferase] S-(2-methylbutanoyl)dihydrolipoyllysine  (intracellular)
   Genes: KNP414_02694 or KNP414_02695

12. 4-methyl-2-oxopentanoate:[dihydrolipoyllysine-residue (2-methylpropanoyl)transferase] lipoyllysine 2-oxidoreductase (decarboxylating, acceptor-2-methylpropanoylating) (MNXR48460_i), EC 1.2.4.4
   H(+) + 4-methyl-2-oxopentanoate + Enzyme N6-(lipoyl)lysine <=> CO(2) + [Dihydrolipoyllysine-residue (2-methylpropanoyl)transferase] S-(3-methylbutanoyl)dihydrolipoyllysine  (intracellular)
   Genes: KNP414_02694 or KNP414_02695

13. pyruvate:NAD+ 2-oxidoreductase (CoA-acetylating) (MNXR4132_i), EC 1.2.1.-, 1.2.1.51, 1.2.4.1, 1.8.1.4, 2.3.1.12
   CoA + pyruvate + NAD(+) <=> NADH(2-) + CO(2) + acetyl-CoA(4-)  (intracellular)
   Genes: KNP414_01404 or KNP414_02693 or KNP414_03246 or KNP414_03247 or KNP414_06346 or KNP414_06347 or KNP414_06348 or KNP414_06349

14. Acetyl-CoA:carbon-dioxide ligase (ADP-forming) (MNXR48676_i), EC 6.4.1.2
   acetyl-CoA(4-) + Carboxybiotin-carboxyl-carrier protein <=> malonyl-CoA(5-) + Holo-[carboxylase]  (intracellular)
   Genes: KNP414_01275 or KNP414_01276 or KNP414_02671 or KNP414_02672

15. biotin-carboxyl-carrier-protein:carbon-dioxide ligase (ADP-forming) (MNXR48675_i), EC 6.3.4.14
   ATP + bicarbonate + Holo-[carboxylase] <=> Carboxybiotin-carboxyl-carrier protein + ADP + phosphate  (intracellular)
   Genes: KNP414_02672 or KNP414_01275 or KNP414_01276 or KNP414_02671

16. Tetrahydrosarcinapterin + Acetyl-CoA <=> 5-Methyl-H4SPT + CoA + CO (R10219_i), EC 2.3.1.-
   5,6,7,8-tetrahydrosarcinapterin + acetyl-CoA(4-) <=> 5-methyltetrahydrosarcinapterin(4-) + CoA + carbon monoxide(1+)  (intracellular)
   Genes: KNP414_03223

17. acetyl-CoA:acetoin O-acetyltransferase (MNXR9077_i), EC 2.3.1.190
   H(+) + NADH(2-) + acetyl-CoA(4-) + acetaldehyde <=> CoA + acetoin + NAD(+)  (intracellular)

18. 2-Propyn-1-al:NAD+ oxidoreductase (MNXR15207_i), EC 1.2.1.3
   H2O + prop-2-ynal + NAD(+) <=> 2 H(+) + NADH(2-) + propynoate  (intracellular)
   Genes: KNP414_02599

19. 2-Oxoglutarate dehydrogenase complex (MNXR595_i), EC 1.2.1.52, 1.2.4.2, 1.8.1.4, 2.3.1.61
   CoA + 2-oxoglutarate + NAD(+) <=> NADH(2-) + CO(2) + succinyl-CoA(5-)  (intracellular)
   Genes: KNP414_02693 or KNP414_05730 or KNP414_05731 or KNP414_06346

20. 2-oxoglutarate:[dihydrolipoyllysine-residue succinyltransferase]-lipoyllysine 2-oxidoreductase (decarboxylating, acceptor-succinylating) (MNXR48458_i), EC 1.2.4.2
   2 H(+) + 2-oxoglutarate + Enzyme N6-(lipoyl)lysine <=> CO(2) + [Dihydrolipoyllysine-residue succinyltransferase] S-succinyldihydrolipoyllysine  (intracellular)
   Genes: KNP414_02693 or KNP414_05730 or KNP414_05731 or KNP414_06346

21. RXN-13158.c (MNXR5662_i), EC 1.1.1.85
   NAD(+) + (2R,3S)-3-isopropylmalate(2-) <=> NADH(2-) + CO(2) + 4-methyl-2-oxopentanoate  (intracellular)
   Genes: KNP414_00751

22. MNXR62640_i, EC 2.5.1.3
   2 H(+) + 2-Methyl-4-amino-5-hydroxymethylpyrimidine diphosphate + 2-(2-carboxy-4-methylthiazol-5-yl)ethyl phosphate <=> diphosphate(3-) + CO(2) + thiamine(1+) monophosphate(2-)  (intracellular)
   Genes: MetaCyc_GJD1_3922_MONOMER

23. MNXR11510_i, EC 6.3.4.6
   2 H(+) + urea-1-carboxylate + ADP + phosphate <=> urea + CO(2) + H2O + ATP  (intracellular)
   Genes: MetaCyc_GJD1_844_MONOMER or MetaCyc_GJD1_845_MONOMER or MetaCyc_GJD1_846_MONOMER or MetaCyc_GJD1_6865_MONOMER

24. 4-(phosphonooxy)threonine:NAD oxidoreductase (MNXR16307_i), EC 1.1.1.262
   NADH(2-) + 3-ammonio-2-oxopropyl phosphate(1-) + CO(2) <=> 4-(phosphonooxy)-L-threonine + NAD(+)  (intracellular)
   Genes: MetaCyc_GJD1_5218_MONOMER

25. L-Histidinol:NAD+ oxidoreductase (MNXR2968_i), EC 1.1.1.23
   3 H(+) + 2 NADH(2-) + L-histidine zwitterion <=> L-histidinol(1+) + H2O + 2 NAD(+)  (intracellular)
   Genes: KNP414_00195

26. NADH:acceptor oxidoreductase (MNXR56309_i), EC 1.6.99.3, 1.6.99.5
   H(+) + NADH(2-) + an oxidized electron acceptor <=> AH2 + NAD(+)  (intracellular)
   Genes: MetaCyc_GJD1_66_MONOMER or MetaCyc_GJD1_3734_MONOMER

27. succinate:acceptor oxidoreductase (MNXR56677_i), EC 1.3.99.1
   AH2 + fumarate(2-) <=> succinate(2-) + an oxidized electron acceptor  (intracellular)
   Genes: KNP414_03757 or KNP414_03758 or KNP414_03759 or MetaCyc_GJD1_3757_MONOMER or MetaCyc_GJD1_4507_MONOMER

28. MNXR62255_i
   2 H(+) + ascorbate + an oxidized electron acceptor <=> AH2 + Ascorbate radical  (intracellular)

29. MNXR63289_i
   H(+) + 2-acetyllactate + an oxidized electron acceptor <=> CO(2) + butane-2,3-dione + AH2  (intracellular)

30. MNXR57578_i, EC 4.1.99.19
   2 H(+) + 2-iminoacetate + 5'-deoxyadenosine + L-methionine zwitterion + 4-methylphenol + an oxidized electron acceptor <=> S-adenosyl-L-methionine + AH2 + L-tyrosine zwitterion  (intracellular)

31. NADPH:acceptor oxidoreductase (MNXR56260_i), EC 1.6.99.1, 1.6.99.6
   H(+) + NADPH + an oxidized electron acceptor <=> AH2 + NADP(+)  (intracellular)
   Genes: MetaCyc_GJD1_1924_MONOMER or MetaCyc_GJD1_3378_MONOMER or MetaCyc_GJD1_4375_MONOMER or MetaCyc_GJD1_4849_MONOMER

32. (R)-2-hydroxy-acid:acceptor 2-oxidoreductase (MNXR56597_i), EC 1.1.99.6
   pyruvate + AH2 <=> (R)-lactate + an oxidized electron acceptor  (intracellular)
   Genes: MetaCyc_GJD1_592_MONOMER or MetaCyc_GJD1_1817_MONOMER or MetaCyc_GJD1_3014_MONOMER or MetaCyc_GJD1_6202_MONOMER

33. donor:hydrogen-peroxide oxidoreductase (MNXR59494_i), EC 1.11.1.16, 1.11.1.21, 1.11.1.7
   2 H2O + an oxidized electron acceptor <=> hydrogen peroxide + AH2  (intracellular)
   Genes: MetaCyc_GJD1_2506_MONOMER

34. formate:acceptor oxidoreductase (MNXR57340_i), EC 1.1.99.33
   H(+) + formate + an oxidized electron acceptor <=> CO(2) + AH2  (intracellular)
   Genes: MetaCyc_GJD1_121_MONOMER or MetaCyc_GJD1_122_MONOMER

35. MNXR62680_i, EC 1.3.99.-
   AH2 + (2E)-3-[(3aS,4S,5R,7aS)-5-hydroxy-7a-methyl-1-oxo-octahydro-1H-inden-4-yl]prop-2-enoyl-CoA <=> 5-hydroxy-3-[(3aS,4S,5R,7aS)-7a-methyl-1,5-dioxo-octahydro-1H-inden-4-yl]propanoyl-CoA + an oxidized electron acceptor  (intracellular)

36. MNXR22342_i, EC 1.1.1.145
   H(+) + NADPH + 3-[(3aS,4S,7aS)-7a-methyl-1,5-dioxo-octahydro-1H-inden-4-yl]propanoyl-CoA <=> 5-hydroxy-3-[(3aS,4S,5R,7aS)-7a-methyl-1,5-dioxo-octahydro-1H-inden-4-yl]propanoyl-CoA + NADP(+)  (intracellular)

37. squalene synthase (MNXR55919_i), EC 2.5.1.21
   H(+) + 2 Farnesyl diphosphate + NADPH <=> 2 diphosphate(3-) + squalene + NADP(+)  (intracellular)
   Genes: KNP414_05298 or MetaCyc_GJD1_5298_MONOMER

38. MNXR32099_i, EC 1.3.1.54
   H(+) + NADPH + precorrin-6A <=> NADP(+) + precorrin-6B  (intracellular)
   Genes: MetaCyc_GJD1_6833_MONOMER

39. Ferredoxin:NADP+ oxidoreductase (MNXR2293_i), EC 1.18.1.2
   H(+) + 2 reduced ferredoxin + NADP(+) <=> 2 oxidized ferredoxin + NADPH  (intracellular)
   Genes: MetaCyc_GJD1_3740_MONOMER

40. L-glutamate:ferredoxin oxidoreductase (deaminating) (MNXR61343_i), EC 1.4.7.1
   3 H(+) + NH4(+) + 2 reduced ferredoxin + 2-oxoglutarate <=> 2 oxidized ferredoxin + H2O + L-glutamate  (intracellular)
   Genes: MetaCyc_GJD1_582_MONOMER

41. plastocyanin:ferredoxin oxidoreductase (light-dependent) (MNXR61180_i), EC 1.97.1.12
   reduced ferredoxin + an oxidized plastocyanin <=> oxidized ferredoxin + hnu + a reduced plastocyanin  (intracellular)

42. MNXR26753_i, EC 1.10.3.9
   2 plastoquinol-9 + dioxygen <=> 2 plastoquinone-9 + 2 H2O + 4 hnu  (intracellular)

43. MNXR62581_i, EC 1.6.5.2
   H(+) + plastoquinone-9 + NADPH <=> plastoquinol-9 + NADP(+)  (intracellular)

44. Plastoquinol:oxidized-plastocyanin oxidoreductase (MNXR60778_i), EC 1.10.9.1, 1.10.99.1
   2 H(+) + plastoquinol-9 + 2 an oxidized plastocyanin <=> 4 H(+) + plastoquinone-9 + 2 a reduced plastocyanin  (intracellular)

45. MNXR22015_i, EC 1.3.5.5
   plastoquinol-9 + 9,9',15-tri-cis-zeta-carotene <=> plastoquinone-9 + 15,9'-di-cis-phytofluene  (intracellular)
   Genes: MetaCyc_GJD1_444_MONOMER or MetaCyc_GJD1_2934_MONOMER or MetaCyc_GJD1_2936_MONOMER or MetaCyc_GJD1_7380_MONOMER

46. MNXR22014_i, EC 1.3.5.5
   plastoquinol-9 + 15,9'-di-cis-phytofluene <=> plastoquinone-9 + 15-cis-phytoene  (intracellular)
   Genes: MetaCyc_GJD1_444_MONOMER or MetaCyc_GJD1_2934_MONOMER or MetaCyc_GJD1_2936_MONOMER or MetaCyc_GJD1_7380_MONOMER

47. MNXR21412_i, EC 1.3.5.5
   2 plastoquinol-9 + 9,9',15-tri-cis-zeta-carotene <=> 2 plastoquinone-9 + 15-cis-phytoene  (intracellular)
   Genes: MetaCyc_GJD1_444_MONOMER or MetaCyc_GJD1_2934_MONOMER or MetaCyc_GJD1_2936_MONOMER or MetaCyc_GJD1_7380_MONOMER

48. MNXR62927_i, EC 2.5.1.32
   2 trans,trans,cis-Geranylgeranyl diphosphate <=> 2 diphosphate(3-) + 15-cis-phytoene  (intracellular)
   Genes: MetaCyc_GJD1_2935_MONOMER or MetaCyc_GJD1_5298_MONOMER

49. MNXR21397_i, EC 6.3.1.-
   H(+) + diphosphate(3-) + N-acetylmuramoyl-L-alanyl-D-isoglutaminyl-N-(β-D-asparaginyl)-L-lysyl-D-alanyl-D-alanine-diphosphoundecaprenyl-N-acetylglucosamine + AMP <=> N-acetylmuramoyl-L-alanyl-D-isoglutaminyl-N-(β-D-asparatyl)-L-lysyl-D-alanyl-D-alanine-diphosphoundecaprenyl-N-acetylglucosamine + NH4(+) + ATP  (intracellular)
   Genes: MetaCyc_GJD1_951_MONOMER or MetaCyc_GJD1_3718_MONOMER

50. Cystathionine L-homocysteine-lyase (deaminating) (MNXR14767_i), EC 4.4.1.8
   H2O + cystathionine <=> homocysteine zwitterion + NH4(+) + pyruvate  (intracellular)
   Genes: KNP414_06190

51. MNXR2930_i, EC 2.1.1.10
   H(+) + 2 L-methionine zwitterion <=> S-methyl-L-methionine zwitterion + homocysteine zwitterion  (intracellular)
   Genes: MetaCyc_GJD1_5916_MONOMER

52. MNXR62931_i, EC 1.4.3.19
   H(+) + 2-iminoacetate + H2O <=> NH4(+) + glyoxylate  (intracellular)

53. sarcosine:oxygen oxidoreductase (deaminating) (MNXR8029_i), EC 1.4.3.19
   H2O + sarcosine + dioxygen <=> hydrogen peroxide + methylammonium + glyoxylate  (intracellular)
   Genes: MetaCyc_GJD1_1515_MONOMER

54. N-ethylglycine:oxygen oxidoreductase (deaminating) (MNXR8030_i), EC 1.4.3.19
   H2O + N-ethylglycine zwitterion + dioxygen <=> hydrogen peroxide + glyoxylate + ethylamine  (intracellular)
   Genes: MetaCyc_GJD1_1515_MONOMER

55. MNXR22522_i
   2 H2O + acetyl-CoA(4-) <=> 5 H(+) + CoA + glyoxylate  (intracellular)

56. RXN-13990
   L-4-hydroxy-2-keto-glutarate: C5H4O6 <=> glyoxylate + pyruvate  (intracellular)

57. 2-Acetolactate pyruvate-lyase (carboxylating) (MNXR56370_i), EC 2.2.1.6
   pyruvate + 2-Hydroxyethyl-ThPP <=> H(+) + 2-acetyllactate + Thiamine diphosphate  (intracellular)
   Genes: KNP414_00738 or KNP414_00739 or KNP414_02460 or KNP414_02463 or KNP414_03610

58. MNXR57101_i, EC 2.7.6.2
   H(+) + AMP + Thiamine diphosphate <=> ATP + thiamine(1+)  (intracellular)
   Genes: MetaCyc_GJD1_480_MONOMER

59. MNXR5047_i, EC 3.1.3.2
   H2O + thiamine(1+) monophosphate(2-) <=> thiamine(1+) + phosphate  (intracellular)

60. MNXR61613_i, EC 2.7.3.9
   pyruvate + 3'-phospho-L-histidine <=> a [protein]-L-histidine + phosphoenolpyruvate  (intracellular)
   Genes: MetaCyc_GJD1_3918_MONOMER

61. MNXR61610_i, EC 2.7.1.69
   sucrose + 3'-phospho-L-histidine <=> a [protein]-L-histidine + sugar phosphate  (intracellular)
   Genes: MetaCyc_GJD1_336_MONOMER

62. MNXR61950_i, EC 2.7.1.69
   H2O + a [protein]-L-histidine + D-fructofuranose 1-phosphate(2-) <=> keto-D-fructose + 3'-phospho-L-histidine  (intracellular)

63. MNXR20535_i, EC 1.1.1.67
   H(+) + NADH(2-) + keto-D-fructose <=> D-mannitol + NAD(+)  (intracellular)
   Genes: MetaCyc_GJD1_337_MONOMER

64. mannitol:NAD+ 1-oxidoreductase (MNXR17174_i), EC 1.1.1.255
   H(+) + NADH(2-) + D-mannopyranose <=> D-mannitol + NAD(+)  (intracellular)
   Genes: MetaCyc_GJD1_337_MONOMER

65. MNXR63912_i, EC 1.6.5.3, 1.6.5.9
   H(+) + NADH(2-) + L-glutamine residue <=> an ubiquinol + NAD(+)  (intracellular)
   Genes: MetaCyc_GJD1_66_MONOMER or MetaCyc_GJD1_3734_MONOMER

66. MNXR64189_i, EC 1.3.5.1
   succinate(2-) + L-glutamine residue <=> an ubiquinol + fumarate(2-)  (intracellular)
   Genes: MetaCyc_GJD1_3757_MONOMER

67. MNXR63940_i, EC 1.7.99.4
   nitrite + H2O + L-glutamine residue <=> an ubiquinol + nitrate  (intracellular)
   Genes: MetaCyc_GJD1_1411_MONOMER

68. MNXR62045_i, EC 1.6.5.3
   5 H(+) + NADH(2-) + L-glutamine residue <=> 4 H(+) + an ubiquinol + NAD(+)  (intracellular)
   Genes: MetaCyc_GJD1_64_MONOMER or MetaCyc_GJD1_65_MONOMER or MetaCyc_GJD1_66_MONOMER or MetaCyc_GJD1_3734_MONOMER

69. MNXR63900_i, EC 1.1.5.3
   L-glutamine residue + sn-glycerol 3-phosphate(2-) <=> an ubiquinol + glycerone phosphate  (intracellular)
   Genes: MetaCyc_GJD1_7846_MONOMER

70. MNXR63906_i, EC 1.10.3.-
   4 H(+) + 2 H2O + 2 L-glutamine residue <=> 4 H(+) + 2 an ubiquinol + dioxygen  (intracellular)
   Genes: MetaCyc_GJD1_674_MONOMER

71. MNXR61449_i, EC 1.10.2.2
   2 a reduced c-type cytochrome + L-glutamine residue <=> an ubiquinol + 2 ferricytochrome c  (intracellular)

72. MNXR62271_i, EC 1.1.5.5
   ethanol + L-glutamine residue <=> an ubiquinol + acetaldehyde  (intracellular)
   Genes: MetaCyc_GJD1_2363_MONOMER or MetaCyc_GJD1_2996_MONOMER or MetaCyc_GJD1_4755_MONOMER or MetaCyc_GJD1_4812_MONOMER

73. MNXR63948_i, EC 1.3.5.2, 1.3.99.11
   (S)-dihydroorotate + L-glutamine residue <=> an ubiquinol + orotate  (intracellular)
   Genes: MetaCyc_GJD1_2475_MONOMER

74. MNXR63907_i, EC 1.10.3.10
   8 H(+) + 2 H2O + 2 L-glutamine residue <=> 8 H(+) + 2 an ubiquinol + dioxygen  (intracellular)
   Genes: MetaCyc_GJD1_7178_MONOMER

75. MNXR61961_i, EC 1.1.5.2
   beta-D-glucose + L-glutamine residue <=> an ubiquinol + D-glucono-1,5-lactone  (intracellular)
   Genes: MetaCyc_GJD1_1545_MONOMER

76. MNXR22261_i, EC 1.4.3.19
   H(+) + 2-iminoacetate + hydrogen peroxide <=> glycine + dioxygen  (intracellular)
   Genes: MetaCyc_GJD1_1515_MONOMER

77. MNXR24757_i, EC 1.5.8.3
   H2O + an oxidized electron-transfer flavoprotein + sarcosine <=> a reduced electron-transfer flavoprotein + glycine + formaldehyde  (intracellular)

78. MNXR63112_i, EC 1.3.8.7
   an oxidized electron-transfer flavoprotein + decanoyl-CoA <=> a reduced electron-transfer flavoprotein + trans-dec-2-enoyl-CoA  (intracellular)
   Genes: MetaCyc_GJD1_4336_MONOMER or MetaCyc_GJD1_4953_MONOMER or MetaCyc_GJD1_6055_MONOMER or MetaCyc_GJD1_6221_MONOMER

79. MNXR62459_i, EC 1.3.8.7
   an oxidized electron-transfer flavoprotein + a medium-chain 2,3,4-saturated fatty acyl CoA <=> a reduced electron-transfer flavoprotein + a medium-chain trans-2,3-dehydroacyl-CoA  (intracellular)
   Genes: MetaCyc_GJD1_4336_MONOMER or MetaCyc_GJD1_4953_MONOMER or MetaCyc_GJD1_6055_MONOMER or MetaCyc_GJD1_6221_MONOMER

80. MNXR61857_i, EC 1.3.8.-
   an oxidized electron-transfer flavoprotein + a 2,3,4-saturated fatty acyl CoA <=> a reduced electron-transfer flavoprotein + a trans-2-enoyl-CoA  (intracellular)
   Genes: MetaCyc_GJD1_4336_MONOMER or MetaCyc_GJD1_4953_MONOMER or MetaCyc_GJD1_6055_MONOMER or MetaCyc_GJD1_6221_MONOMER

81. MNXR20413_i, EC 1.3.8.-
   an oxidized electron-transfer flavoprotein + glutaryl-CoA(5-) <=> a reduced electron-transfer flavoprotein + trans-glutaconyl-CoA  (intracellular)

82. MNXR20333_i, EC 4.2.1.17, 4.2.1.74
   H2O + a trans-2-enoyl-CoA <=> a (3S)-3-hydroxyacyl-CoA  (intracellular)
   Genes: MetaCyc_GJD1_4014_MONOMER

83. MNXR20609_i, EC 5.1.2.3
   a (3R)-3-hydroxyacyl-CoA <=> a (3S)-3-hydroxyacyl-CoA  (intracellular)
   Genes: MetaCyc_GJD1_4014_MONOMER

84. MNXR61444_i, EC 1.1.1.211, 1.1.1.35
   H(+) + NADH(2-) + 3-oxo-fatty acyl-CoA(4-) <=> a (3S)-3-hydroxyacyl-CoA + NAD(+)  (intracellular)
   Genes: MetaCyc_GJD1_4014_MONOMER

85. MNXR37719_i, EC 1.5.1.-
   5,6,7,8-tetrahydrobiopterin + NAD(+) <=> H(+) + NADH(2-) + 7,8-dihydrobiopterin  (intracellular)

86. MNXR37718_i, EC 4.2.1.96
   4a-hydroxytetrahydrobiopterin <=> H2O + 7,8-dihydrobiopterin  (intracellular)
   Genes: MetaCyc_GJD1_7685_MONOMER

87. MNXR22348_i
   NADH(2-) + H2O <=> (6S)-6beta-hydroxy-1,4,5,6-tetrahydronicotinamide adenine dinucleotide  (intracellular)

88. MNXR22349_i
   NADH(2-) + H2O <=> (6R)-6beta-hydroxy-1,4,5,6-tetrahydronicotinamide adenine dinucleotide  (intracellular)

89. MNXR37188_i, EC 1.1.1.57
   H(+) + NADH(2-) + keto-D-fructuronate <=> D-mannonate + NAD(+)  (intracellular)

90. RXN66-479
   phytenal: C20H38O + NAD(+) + H2O <=> phytenate: C20H37O2 + NADH(2-) + 2 H(+)  (intracellular)

91. MNXR64144_i, EC 1.2.1.-
   H2O + fatty aldehyde + NAD(+) <=> 2 H(+) + NADH(2-) + a 2,3,4-saturated fatty acid  (intracellular)

92. MNXR61858_i, EC 6.2.1.3
   diphosphate(3-) + AMP + a 2,3,4-saturated fatty acyl CoA <=> CoA + ATP + a 2,3,4-saturated fatty acid  (intracellular)
   Genes: MetaCyc_GJD1_2369_MONOMER or MetaCyc_GJD1_2370_MONOMER

93. MNXR22914_i, EC 1.1.1.1
   H(+) + NADH(2-) + 3-methylthiopropanal <=> 3-methylthiopropanol + NAD(+)  (intracellular)
   Genes: MetaCyc_GJD1_2363_MONOMER or MetaCyc_GJD1_2996_MONOMER or MetaCyc_GJD1_4755_MONOMER or MetaCyc_GJD1_4812_MONOMER

94. MNXR21100_i, EC 1.1.1.1
   H(+) + NADH(2-) + 3-methoxy-4-hydroxyphenylglycolaldehyde <=> 3-methoxy-4-hydroxyphenylglycol + NAD(+)  (intracellular)
   Genes: MetaCyc_GJD1_2363_MONOMER or MetaCyc_GJD1_2996_MONOMER or MetaCyc_GJD1_4755_MONOMER or MetaCyc_GJD1_4812_MONOMER

95. RXN66-478
   phytol + NAD(+) <=> phytenal: C20H38O + NADH(2-) + H(+)  (intracellular)
   Genes: MetaCyc_GJD1_2363_MONOMER or MetaCyc_GJD1_2996_MONOMER or MetaCyc_GJD1_4755_MONOMER or MetaCyc_GJD1_4812_MONOMER

96. 3-Methylbutanol:NAD(P) oxidoreductase (MNXR16261_i), EC 1.1.1.1, 1.1.1.265
   H(+) + NADH(2-) + 3-methylbutanal <=> isoamylol + NAD(+)  (intracellular)
   Genes: MetaCyc_GJD1_2363_MONOMER or MetaCyc_GJD1_2996_MONOMER or MetaCyc_GJD1_4755_MONOMER or MetaCyc_GJD1_4812_MONOMER

97. MNXR22689_i, EC 1.1.1.1
   H(+) + NADH(2-) + 3-indoleglycolaldehyde <=> NAD(+) + indole-3-glycol  (intracellular)
   Genes: MetaCyc_GJD1_2363_MONOMER or MetaCyc_GJD1_2996_MONOMER or MetaCyc_GJD1_4755_MONOMER or MetaCyc_GJD1_4812_MONOMER

98. R04049 (MNXR1516_i), EC 1.1.1.125
   H(+) + NADH(2-) + 3-dehydro-2-deoxy-D-gluconate <=> 2-deoxy-D-gluconate + NAD(+)  (intracellular)
   Genes: MetaCyc_GJD1_578_MONOMER

99. MNXR22890_i, EC 1.1.1.1
   H(+) + NADH(2-) + isobutyraldehyde <=> isobutanol + NAD(+)  (intracellular)
   Genes: MetaCyc_GJD1_2363_MONOMER or MetaCyc_GJD1_2996_MONOMER or MetaCyc_GJD1_4755_MONOMER or MetaCyc_GJD1_4812_MONOMER

100. MNXR22908_i, EC 1.1.1.1
   H(+) + NADH(2-) + 2-methylbutanal <=> 2-methylbutan-1-ol + NAD(+)  (intracellular)
   Genes: MetaCyc_GJD1_2363_MONOMER or MetaCyc_GJD1_2996_MONOMER or MetaCyc_GJD1_4755_MONOMER or MetaCyc_GJD1_4812_MONOMER

101. MNXR23444_i, EC 1.14.99.40
   H(+) + NADH(2-) + FMNH2 + dioxygen <=> 5,6-dimethylbenzimidazole + D-erythrose 4-phosphate(2-) + unknown + NAD(+)  (intracellular)
   Genes: MetaCyc_GJD1_7723_MONOMER

102. MNXR24134_i
   selenophosphate + tRNA containing 5-methylaminomethyl-2-thiouridylate <=> tRNA containing 5-methylaminomethyl-2-selenouridine + unknown  (intracellular)
   Genes: MetaCyc_GJD1_2597_MONOMER

103. MNXR21032_i, EC 1.1.1.1
   H(+) + NADH(2-) + (5-hydroxyindol-3-yl)acetaldehyde <=> NAD(+) + 5-hydroxytryptophol  (intracellular)
   Genes: MetaCyc_GJD1_2363_MONOMER or MetaCyc_GJD1_2996_MONOMER or MetaCyc_GJD1_4755_MONOMER or MetaCyc_GJD1_4812_MONOMER

104. MNXR23934_i, EC 1.3.1.9
   H(+) + NADH(2-) + a trans-octadec-2-enoyl-[acp] <=> a stearoyl-[acp] + NAD(+)  (intracellular)

105. MNXR63775_i, EC 3.1.2.14
   H2O + a stearoyl-[acp] <=> H(+) + stearate + holo-[acyl-carrier protein]  (intracellular)

106. MNXR47463_i, EC 2.3.1.41
   CO(2) + an acetoacetyl-[acp] + holo-[acyl-carrier protein] <=> acetyl-[acyl-carrier protein] + a malonyl-[acp]  (intracellular)
   Genes: MetaCyc_GJD1_5181_MONOMER

107. MNXR61508_i, EC 2.3.1.41
   CO(2) + a 3-oxoacyl-[acp] + holo-[acyl-carrier protein] <=> a malonyl-[acp] + acyl-[acyl-carrier protein]  (intracellular)
   Genes: MetaCyc_GJD1_5181_MONOMER

108. MNXR64038_i, EC 2.3.1.41
   a cis-docos-3-enoyl-[acp] + a malonyl-[acp] <=> a cis-delta5-3-oxo-C24:1-[acp] + CO(2) + holo-[acyl-carrier protein]  (intracellular)

109. MNXR64080_i, EC 1.1.1.100
   H(+) + a cis-delta5-3-oxo-C24:1-[acp] + NADPH <=> a cis-delta5-3-hydroxyC24:1-[acp] + NADP(+)  (intracellular)

110. MNXR62759_i
   H(+) + NADPH + 5-dehydro-4-deoxy-D-glucuronate <=> 2-dehydro-3-deoxy-D-gluconate + NADP(+)  (intracellular)

111. MNXR1262_i
   H(+) + cobalt-precorrin-6A + NADPH <=> cobalt-precorrin-6B + NADP(+)  (intracellular)
   Genes: MetaCyc_GJD1_6833_MONOMER

112. MNXR17541_i, EC 2.1.1.-
   H(+) + S-adenosyl-L-homocysteine + cobalt-precorrin-7 <=> S-adenosyl-L-methionine + cobalt-precorrin-6B  (intracellular)
   Genes: MetaCyc_GJD1_6830_MONOMER

113. S-adenosyl-L-methionine:S-adenosyl-L-methionine 3-amino-3-carboxypropyltransferase (MNXR8221_i), EC 2.5.1.43
   3 H(+) + 3 5'-S-methyl-5'-thioadenosine + (S,S,S)-nicotianamine trizwitterion <=> 3 S-adenosyl-L-methionine  (intracellular)
   Genes: MetaCyc_GJD1_5255_MONOMER

114. MNXR37817_i, EC 2.1.1.133
   S-adenosyl-L-homocysteine + cobalt-precorrin-5A <=> S-adenosyl-L-methionine + cobalt-precorrin-4  (intracellular)
   Genes: MetaCyc_GJD1_6835_MONOMER

115. MNXR37816_i, EC 2.1.1.131
   H(+) + S-adenosyl-L-methionine + cobalt-precorrin-3 <=> S-adenosyl-L-homocysteine + cobalt-precorrin-4  (intracellular)
   Genes: MetaCyc_GJD1_6835_MONOMER

116. MNXR36765_i, EC 2.1.1.131
   2 H(+) + precorrin-4(8-) + S-adenosyl-L-homocysteine <=> S-adenosyl-L-methionine + precorrin-3B  (intracellular)
   Genes: MetaCyc_GJD1_6835_MONOMER

117. MNXR37261_i, EC 1.14.13.83
   H2O + NAD(+) + precorrin-3B <=> H(+) + NADH(2-) + precorrin-3A(7-) + dioxygen  (intracellular)

118. MNXR20330_i, EC 1.3.1.9
   H(+) + NADH(2-) + a trans-2-enoyl-[acyl-carrier protein] <=> a 2,3,4-saturated fatty acyl-[acp] + NAD(+)  (intracellular)

119. MNXR36837_i, EC 2.3.1.41
   CO(2) + a 3-oxoacyl-[acp] + holo-[acyl-carrier protein] <=> a 2,3,4-saturated fatty acyl-[acp] + a malonyl-[acp]  (intracellular)

120. MNXR20331_i, EC 1.3.1.10
   H(+) + a trans-2-enoyl-[acyl-carrier protein] + NADPH <=> NADP(+) + a 2,3,4-saturated fatty acyl-[acp]  (intracellular)

121. MNXR63931_i, EC 2.3.1.51
   a 1,2-diacylglycerol-3-phosphate + holo-[acyl-carrier protein] <=> 1-acyl-sn-glycerol 3-phosphate + a 2,3,4-saturated fatty acyl-[acp]  (intracellular)

122. acyl-ACP:1-acyl-sn-glycerol-3-phosphate 2-O-acyltransferase (MNXR61131_i), EC 2.3.1.51
   a 1,2-diacylglycerol-3-phosphate + holo-[acyl-carrier protein] <=> 1-acyl-sn-glycerol 3-phosphate + acyl-[acyl-carrier protein]  (intracellular)
   Genes: MetaCyc_GJD1_4201_MONOMER

123. RXN-13835
   acyl-[acyl-carrier protein] + a reduced flavodoxin + dioxygen <=> a 7-hydroxy-long-chain acyl-[acp]: + an oxidized flavodoxin + H2O  (intracellular)

124. MNXR24365_i
   H2O + dATP + an oxidized flavodoxin <=> ATP + a reduced flavodoxin  (intracellular)

125. MNXR24366_i
   H2O + dGTP(3-) + an oxidized flavodoxin <=> a reduced flavodoxin + GTP  (intracellular)

126. RXN-13837
   7-oxoheptanoyl-[acyl-carrier-protein]: + an oxidized flavodoxin + H2O <=> a pimelyl-[acp] + a reduced flavodoxin + H(+)  (intracellular)

127. MNXR37414_i, EC 2.3.1.47
   H(+) + a pimelyl-[acp] + L-alanine zwitterion <=> 8-amino-7-oxononanoic acid zwitterion + CO(2) + holo-[acyl-carrier protein]  (intracellular)
   Genes: MetaCyc_GJD1_575_MONOMER

128. MNXR64047_i, EC 2.3.1.41
   a cis-delta13-C32:1-[acp] + a malonyl-[acp] <=> a cis-delta15-3-oxo-C34:1-[acp] + CO(2) + holo-[acyl-carrier protein]  (intracellular)

129. MNXR64051_i, EC 1.1.1.100
   H(+) + a cis-delta15-3-oxo-C34:1-[acp] + NADPH <=> a cis-delta15-3-hydroxyC34:1-[acp] + NADP(+)  (intracellular)
   Genes: MetaCyc_GJD1_1089_MONOMER or MetaCyc_GJD1_4480_MONOMER

130. MNXR22677_i
   H(+) + N-acetyl-L-2-aminoadipate 6-phosphate + NADPH <=> N-acetyl-L-2-aminoadipate semialdehyde + NADP(+) + phosphate  (intracellular)
   Genes: MetaCyc_GJD1_4936_MONOMER

131. reduced-riboflavin:NADP+ oxidoreductase (MNXR2261_i), EC 1.5.1.30, 1.5.1.41
   2 H(+) + riboflavin + NADPH <=> H(+) + reduced riboflavin + NADP(+)  (intracellular)
   Genes: MetaCyc_GJD1_1309_MONOMER or MetaCyc_GJD1_3066_MONOMER or MetaCyc_GJD1_4930_MONOMER

132. NADPH:quinone oxidoreductase (MNXR60400_i), EC 1.6.5.10, 1.6.5.2
   H(+) + a quinone + NADPH <=> a quinol + NADP(+)  (intracellular)
   Genes: MetaCyc_GJD1_1924_MONOMER or MetaCyc_GJD1_3378_MONOMER or MetaCyc_GJD1_4375_MONOMER or MetaCyc_GJD1_4568_MONOMER or MetaCyc_GJD1_4849_MONOMER

133. MNXR20967_i, EC 1.3.1.10
   H(+) + a trans-Δ3-cis-Δ7-tetradecenoyl-[acp] + NADPH <=> a cis-Δ7-tetradecenoyl-[acp] + NADP(+)  (intracellular)

134. MNXR37316_i, EC 2.3.1.41
   a 3-oxo-cis-Δ9-hexadecenoyl-[acp] + CO(2) + holo-[acyl-carrier protein] <=> a cis-Δ7-tetradecenoyl-[acp] + a malonyl-[acp]  (intracellular)

135. MNXR64034_i, EC 2.3.1.41
   a cis-delta11-C30:1-[acp] + a malonyl-[acp] <=> a cis-delta13-3-oxo-C32:1-[acp] + CO(2) + holo-[acyl-carrier protein]  (intracellular)

136. MNXR64039_i, EC 1.1.1.100
   H(+) + a cis-delta13-3-oxo-C32:1-[acp] + NADPH <=> a cis-delta13-3-hydroxyC32:1-[acp] + NADP(+)  (intracellular)
   Genes: MetaCyc_GJD1_1089_MONOMER or MetaCyc_GJD1_4480_MONOMER

137. MNXR20971_i, EC 1.3.1.10
   H(+) + a trans-Δ3-cis-Δ9-hexadecenoyl-[acp] + NADPH <=> NADP(+) + a palmitoleoyl-[acp]  (intracellular)

138. MNXR37888_i, EC 3.1.2.14
   H2O + a palmitoleoyl-[acp] <=> H(+) + holo-[acyl-carrier protein] + palmitoleate  (intracellular)

139. MNXR37885_i, EC 2.3.1.41
   CO(2) + a 3-oxo-palmitoyl-[acp] + holo-[acyl-carrier protein] <=> a myristoyl-[acp] + a malonyl-[acp]  (intracellular)

140. MNXR63797_i, EC 2.3.1.41
   H(+) + a myristoyl-[acp] + malonyl-CoA <=> CoA + CO(2) + a 3-oxo-palmitoyl-[acp]  (intracellular)
   Genes: MetaCyc_GJD1_5181_MONOMER

141. MNXR23882_i, EC 1.1.1.100
   H(+) + NADPH + a 3-oxo-palmitoyl-[acp] <=> an (R)-3-hydroxypalmitoyl-[acp] + NADP(+)  (intracellular)
   Genes: MetaCyc_GJD1_1089_MONOMER or MetaCyc_GJD1_4480_MONOMER

142. MNXR20008_i, EC 4.2.1.59
   H2O + a trans hexadecenoyl-[acp] <=> an (R)-3-hydroxypalmitoyl-[acp]  (intracellular)

143. NADPH2:quinone oxidoreductase (MNXR35716_i), EC 1.6.5.5
   a quinone + NADPH <=> NADP(+) + semiquinone  (intracellular)
   Genes: MetaCyc_GJD1_4568_MONOMER

144. MNXR23894_i
   H(+) + a cis-vaccen-2-enoyl-[acp] + NADPH <=> a cis-vaccenoyl-[acp] + NADP(+)  (intracellular)

145. MNXR37890_i, EC 3.1.2.14
   H(+) + cis-vaccenate + holo-[acyl-carrier protein] <=> a cis-vaccenoyl-[acp] + H2O  (intracellular)

146. MNXR64075_i, EC 1.1.1.100
   H(+) + a cis,cis-delta11,23-3-oxo-C42:2-[acp] + NADPH <=> a cis,cis-delta11,23-3-hydroxyC42:2-[acp] + NADP(+)  (intracellular)
   Genes: MetaCyc_GJD1_1089_MONOMER or MetaCyc_GJD1_4480_MONOMER

147. MNXR23874_i, EC 1.1.1.100
   H(+) + NADPH + a 3-oxo-dodecanoyl-[acp] <=> a (R)-3-hydroxydodecanoyl-[acp] + NADP(+)  (intracellular)
   Genes: MetaCyc_GJD1_1089_MONOMER or MetaCyc_GJD1_4480_MONOMER

148. MNXR23875_i, EC 4.2.1.59
   H2O + a trans dodec-2-enoyl-[acp] <=> a (R)-3-hydroxydodecanoyl-[acp]  (intracellular)

149. MNXR24132_i, EC 1.3.1.10
   H(+) + a trans-Δ3-cis-Δ5-dodecenoyl-[acp] + NADPH <=> a cis-Δ5-dodecenoyl-[acp] + NADP(+)  (intracellular)

150. MNXR37315_i, EC 2.3.1.41
   a 3-oxo-cis-Δ7-tetradecenoyl-[acp] + CO(2) + holo-[acyl-carrier protein] <=> a cis-Δ5-dodecenoyl-[acp] + a malonyl-[acp]  (intracellular)
   Genes: MetaCyc_GJD1_5181_MONOMER

151. MNXR64045_i, EC 2.3.1.41
   a cis-delta5-C24:1-[acp] + a malonyl-[acp] <=> a cis-delta7-3-oxo-C26:1-[acp] + CO(2) + holo-[acyl-carrier protein]  (intracellular)

152. MNXR64052_i, EC 1.1.1.100
   H(+) + a cis-delta7-3-oxo-C26:1-[acp] + NADPH <=> a cis-delta7-3-hydroxyC26:1-[acp] + NADP(+)  (intracellular)
   Genes: MetaCyc_GJD1_1089_MONOMER or MetaCyc_GJD1_4480_MONOMER